Path2Models BMID000000142678: Aminobenzoate degradation
Organism: Desulfovibrio hydrothermalis AM13 = DSM 14728
2 reactions and 3 genes.
The model assigns no subsystems; reactions are grouped by the KEGG pathway of their KEGG reaction, so a group may be only a fragment of its pathway. Arrows are two-way because the pipeline did not curate directions.

- H2O + 4-nitrophenyl phosphate <=> H(+) + 4-nitrophenolate + phosphate in the intracellular. 4-Nitrophenyl phosphate phosphohydrolase (EC 3.1.3.1, 3.1.3.2, 3.1.3.41), encoded by DESAM_22108 or DESAM_22456. KEGG R03024.
- H2O + Benzoyl phosphate <=> 2 H(+) + benzoate + phosphate in the intracellular. Benzoyl phosphate phosphohydrolase (EC 3.6.1.7), encoded by DESAM_20258. KEGG R01421.